Inositol phosphate metabolism in Salmonella enterica subsp enterica serovar Enteritidis str SL909
Subsystem of AGORA2 Salmonella enterica subsp enterica serovar Enteritidis str SL909, a genome-scale metabolic model of Salmonella enterica subsp enterica serovar Enteritidis str SL909, version 2.01. It holds 12 reactions and 13 genes.

- D-2,3-Diketo 4-deoxy-epi-inositol + H2O => 5-Deoxy glucuronic acid + H+ in the cytosol. D-2,3-Dikety 4-deoxy-epi-inisitol dehydratase (EC 3.7.1.22), encoded by SEEEL909_RS29535.
- H2O + 1-phosphatidyl-1D-myo-inositol 3,4-bisphosphate(5-) => 1-phosphatidyl-1D-myo-inositol 3-phosphate(3-) + phosphate in the cytosol. 1-Phosphatidyl-1D-Myo-Inositol-3, 4-Bisphosphate 4-Phosphohydrolase (EC 3.1.3.66), encoded by SEEEL909_RS25040.
- H2O + 1-phosphatidyl-1D-myo-inositol 3,4-bisphosphate(5-) => 1-phosphatidyl-1D-myo-inositol 4-phosphate(3-) + phosphate in the cytosol. Phosphatidylinositol-3, 4, 5-Trisphosphate 3-Phosphatase (EC 3.1.3.67), encoded by WP_000106848.1.
- ATP + 1-phosphatidyl-1D-myo-inositol 4-phosphate(3-) <=> ADP + H+ + phosphatidylinositol 4,5-bisphosphate in the cytosol. ATP:1-phosphatidyl-1D-myo-inositol-4-phosphate 5-phosphotransferase, encoded by WP_000983569.1 or WP_000818621.1.
- H2O + 1-phosphatidyl-1D-myo-inositol 3,4,5-trisphosphate(7-) <=> phosphatidylinositol 4,5-bisphosphate + phosphate in the cytosol. Phosphatidylinositol-3,4,5-trisphosphate 3-phosphohydrolase, encoded by WP_000948786.1.
- H2O + 1D-myo-Inositol 1,3-bisphosphate => 1D-myo-inositol 1-phosphate(2-) + phosphate in the cytosol. Inositol-1, 3-Bisphosphate 3-Phosphatase (EC 3.1.3.64), encoded by WP_000106848.1.
- H2O + 1D-myo-inositol 1-phosphate(2-) => myo-inositol + phosphate in the cytosol. Myo-Inositol 1-Phosphatase (EC 3.1.3.25), encoded by SEEEL909_RS38710.
- ATP + 1D-myo-inositol 1,4,5-trisphosphate(6-) => ADP + H+ + 1D-myo-inositol 1,3,4,5-tetrakisphosphate(8-) in the cytosol. Inositol-1, 4, 5-Trisphosphate 3-Kinase, encoded by SEEEL909_RS34290 or WP_000561676.1.
- H2O + 1D-myo-Inositol 3,4-bisphosphate => 1D-myo-inositol 3-phosphate(2-) + phosphate in the cytosol. Inositol-3, 4-Bisphosphate 4-Phosphatase (EC 3.1.3.66), encoded by SEEEL909_RS25040.
- H2O + 1D-myo-inositol 3-phosphate(2-) => myo-inositol + phosphate in the cytosol. Myo-Inositol 3-Phosphatase (EC 3.1.3.25), encoded by SEEEL909_RS38710.
- H2O + 1D-myo-inositol 4-phosphate(2-) => myo-inositol + phosphate in the cytosol. Myo-Inositol 4-Phosphatase (EC 3.1.3.25), encoded by SEEEL909_RS38710.
- H2O + myo-inositol hexakisphosphate(12-) <=> myo-inositol 1,3,4,5,6-pentakisphosphate(10-) + phosphate in the cytosol. myo-Inositol-hexakisphosphate 6-phosphohydrolase, encoded by SEEEL909_RS33445 or SEEEL909_RS47185 or WP_001132983.1 or SEEEL909_RS28700.

Genes: SEEEL909_RS29535, SEEEL909_RS25040, WP_000106848.1, SEEEL909_RS34290, WP_000561676.1, SEEEL909_RS38710, SEEEL909_RS33445, SEEEL909_RS47185, WP_001132983.1, SEEEL909_RS28700, WP_000948786.1, WP_000983569.1, WP_000818621.1